One subsystem of Homo sapiens (draeger-lab/SBTabEditor), a genome-scale metabolic model of Homo sapiens: 23 reactions and 31 genes.

1. Fucokinase, EC 2.7.1.52
   ATP + L-Fucose -> ADP + L-Fucose 1-phosphate + H+  (cytosol)
   Genes: FCSK
   MetaNetX MNXR99595

2. Fucose-1-phosphate guanylyltransferase, EC 2.7.7.30
   L-Fucose 1-phosphate + GTP + H+ <-> GDP-L-fucose + Diphosphate  (cytosol)
   Genes: FPGT or TNNI3K
   Rhea 13549, 13550; KEGG R01951; MetaNetX MNXR99061

3. Hexokinase (D-mannose:ATP), EC 2.7.1.1, 2.7.1.7
   ATP + D-Mannose -> ADP + H+ + D-Mannose 6-phosphate  (cytosol)
   Genes: HKDC1 or HK1 or HK2 or GCK or GCK or HK1 or HK1 or HK1 or HK1 or HK3 or GCK
   Rhea 11028, 11029; KEGG R01326; MetaNetX MNXR95795

4. Mannose-6-phosphate isomerase, EC 5.3.1.8
   D-Mannose 6-phosphate <-> D-Fructose 6-phosphate  (cytosol)
   Genes: MPI
   KEGG R01819; MetaNetX MNXR101382

5. 6 phosphofructo 2 kinase, EC 2.7.1.105
   ATP + D-Fructose 6-phosphate -> ADP + D Fructose 2 6 bisphosphate + H+  (cytosol)
   Genes: PFKFB3 or PFKFB4 or PFKFB1 or PFKFB2
   Rhea 15653, 15654; KEGG R02732; MetaNetX MNXR102508

6. Fructose 2 6 bisphosphate 2 phosphatase, EC 3.1.3.46
   D Fructose 2 6 bisphosphate + H2O -> D-Fructose 6-phosphate + Phosphate  (cytosol)
   Genes: PFKFB2 or PFKFB1 or FBP1 or PFKFB4 or PFKFB3 or FBP2
   Rhea 17289, 17290; KEGG R02731; MetaNetX MNXR99466

7. UTP:D-fructose-6-phosphate 1-phosphotransferase EC:2.7.1.11
   D-Fructose 6-phosphate + UTP -> D-Fructose 1,6-bisphosphate + H+ + UDP  (cytosol)
   Genes: PFKL
   MetaNetX MNXR105312

8. Phosphomannomutase, EC 5.4.2.8
   D-Mannose 1-phosphate <-> D-Mannose 6-phosphate  (cytosol)
   Genes: PGM2 or PMM1 or PMM2
   Rhea 11140, 11141; KEGG R01818; MetaNetX MNXR101729

9. Mannose 1 phosphate guanylyltransferase, EC 2.7.7.13
   GTP + H+ + D-Mannose 1-phosphate -> GDP-D-mannose + Diphosphate  (cytosol)
   Genes: GMPPA or GMPPB
   Rhea 15229, 15230; KEGG R00885; MetaNetX MNXR101375

10. GDP-D-mannose dehydratase, EC 4.2.1.47
   GDP-D-mannose -> GDP-4-dehydro-6-deoxy-D-mannose + H2O  (cytosol)
   Genes: GMDS
   Rhea 23820, 23821; KEGG R00888; MetaNetX MNXR100377

11. GDP-L-fucose synthase, EC 1.1.1.271
   GDP-4-dehydro-6-deoxy-D-mannose + H+ + NADPH -> GDP-L-fucose + NADP+  (cytosol)
   Genes: GFUS
   Rhea 18885, 18886; KEGG R05692; MetaNetX MNXR100108

12. Glycolysis / Glyconeogenesis EC:2.7.1.1
   ITP + D-Mannose -> H+ + IDP + D-Mannose 6-phosphate  (cytosol)
   Genes: HK2 or HK1 or HK3
   KEGG R01327; MetaNetX MNXR105328

13. Glycolysis / Glyconeogenesis EC:2.7.1.1
   DATP + D-Mannose -> DADP + H+ + D-Mannose 6-phosphate  (cytosol)
   Genes: HK2 or HK1 or HK3
   KEGG R01330; MetaNetX MNXR105329

14. Mannose-1-phosphate guanylyltransferase (GDP), EC 2.7.7.22
   GDP + H+ + D-Mannose 1-phosphate -> GDP-D-mannose + Phosphate  (cytosol)
   Genes: GMPPB or GMPPA or GMPPA or GMPPB
   Rhea 12905, 12906; KEGG R00883; MetaNetX MNXR101376

15. Ketohexokinase, EC 2.7.1.3
   ATP + D-Fructose -> ADP + D-Fructose 1-phosphate + H+  (cytosol)
   Genes: KHK or KHK
   Rhea 18145, 18146; KEGG R00866; MetaNetX MNXR100936

16. D Fructose 1 phosphate D glyceraldehyde 3 phosphate lyase, EC 4.1.2.13
   D-Fructose 1-phosphate <-> Dihydroxyacetone phosphate + D-Glyceraldehyde  (cytosol)
   Genes: ALDOB or ALDOA or ALDOA or ALDOA or ALDOC
   Rhea 30851, 30852; KEGG R02568; MetaNetX MNXR99460

17. Triokinase, EC 2.7.1.28
   ATP + D-Glyceraldehyde -> ADP + Glyceraldehyde 3-phosphate + H+  (cytosol)
   Rhea 13941, 13942; KEGG R01059; MetaNetX MNXR104940

18. D sorbitol dehydrogenase  D fructose producing, EC 1.1.1.14, 1.1.1.15
   NAD+ + D-Sorbitol -> D-Fructose + H+ + NADH  (cytosol)
   Genes: SORD
   Rhea 33031, 33032; KEGG R00875; MetaNetX MNXR104283

19. Glycolysis / Glyconeogenesis EC:2.7.1.1
   D-Fructose + ITP -> D-Fructose 6-phosphate + H+ + IDP  (cytosol)
   Genes: HK2 or HK1 or HK3
   MetaNetX MNXR105326

20. Glycolysis / Glyconeogenesis EC:2.7.1.1
   DATP + D-Fructose -> DADP + D-Fructose 6-phosphate + H+  (cytosol)
   Genes: HK2 or HK1 or HK3
   MetaNetX MNXR105327

21. Hexokinase (D-fructose:ATP), EC 2.7.1.1, 2.7.1.4
   ATP + D-Fructose -> ADP + D-Fructose 6-phosphate + H+  (cytosol)
   Genes: HKDC1 or GCK or HK1 or HK1 or GCK or GCK or HK1 or HK3 or HK2 or HK1 or HK1
   KEGG R00867; MetaNetX MNXR100614

22. D sorbitol reductase, EC 1.1.1.21
   D-Glucose + H+ + NADPH -> NADP+ + D-Sorbitol  (cytosol)
   Genes: AKR1B1 or AKR7A2 or AKR1A1 or AKR1A1
   MetaNetX MNXR104286

23. Aldehyde Reductase, EC 1.1.1.21
   NAD+ + D-Sorbitol <-> D-Glucose + H+ + NADH  (cytosol)
   MetaNetX MNXR103511

Subsystem: Fructose and mannose metabolism